Nitrogen cycle - Escherichia coli O104:H4 2011C-3493 (EAEC)
KEGG pathway esl01310
Organism: Escherichia coli O104:H4 2011C-3493 (EAEC) (Prokaryotes > Bacteria > Enterobacteria > Escherichia)
The steps and any description are KEGG's general ones. This genome's genes are matched to them by orthology.
Class: Pathway map

This map is essentially the same as map00910 Nitrogen metabolism, but an emphasis here is how chemical compounds are transformed as a biogeochemical cycle and how different microorganisms are involved in specific transformation processes represented by KEGG module M numbers. They include: nitrogen fixation of converting atmospheric nitrogen to ammonia by diazotrophs, such as Rhizobium and Klebsiella, nitrification or oxidation of ammonia to nitrite and nitrate by denitrifying bacteria, such as Nitrosospira, denitrification or reduction of nitrate ultimately to molecular nitrogen by denitrifying bacteria, such as Pseudomonas, dissimilatory nitrate reduction from nitrate to ammonia by many bacteria including Enterobacteria, and annamox or anaerobic ammonium oxidation for conversion of nitrite and ammonium ion directly to molecular nitrogen by certain Planctomycetota. In the nitrogen cycle, eukaryotes are involved only in the energy-consuming assimilatory nitrate reduction. More details of organism groups responsible for each transformation step can be viewed from Taxonomy mapping.

## Dissimilatory nitrate reduction, nitrate => ammonia (module M00530, complete in this genome)
Step 1: Nitrate => Nitrite. Nitrite + Acceptor + H2O <=> Nitrate + Reduced acceptor (R00798, EC 1.7.99.-). Catalysed by nitrate reductase / nitrite oxidoreductase, alpha subunit: O3K_13155, O3K_14520; nitrate reductase / nitrite oxidoreductase, beta subunit: O3K_13160, O3K_14515; nitrate reductase gamma subunit: O3K_13170, O3K_14505; nitrate reductase (cytochrome): O3K_08420; nitrate reductase (cytochrome), electron transfer subunit: napB (O3K_08435). Alternatively: Nitrate + Hydroquinone <=> Nitrite + Quinone + H2O (R09497, EC 1.7.5.1). Catalysed by nitrate reductase / nitrite oxidoreductase, alpha subunit: O3K_13155, O3K_14520; nitrate reductase / nitrite oxidoreductase, beta subunit: O3K_13160, O3K_14515; nitrate reductase gamma subunit: O3K_13170, O3K_14505. Alternatively: 2 Ferrocytochrome + Nitrate <=> 2 Ferricytochrome + Nitrite + H2O (R03071, EC 1.9.6.1). Catalysed by nitrate reductase (cytochrome): O3K_08420.
Step 2: Nitrite => Ammonia. Ammonia + 3 NAD+ + 2 H2O <=> Nitrite + 3 NADH + 3 H+ (R00787, EC 1.7.1.15). Catalysed by nitrite reductase (NADH) large subunit: O3K_02240; nitrite reductase (NADH) small subunit: nirD (O3K_02235). Alternatively: Ammonia + 2 H2O + 6 Ferricytochrome c <=> Nitrite + 6 Ferrocytochrome c + 6 H+ (R05712, EC 1.7.2.2). Catalysed by nitrite reductase (cytochrome c-552): nrfA (O3K_23500).

## Modules complete in this genome
  Dissimilatory nitrate reduction, nitrate => ammonia (M00530)
